997873.77 (emmamglass/PATHGENN): Amino sugar and nucleotide sugar metabolism
Organism: Bacteroides caccae CL03T12C61
19 reactions and 47 genes.
The model file names no subsystems; reactions are grouped by the subsystem or pathway that their identifiers have in BiGG, VMH, KEGG or MetaCyc, so a group may be only a fragment of its pathway.
Gene identifiers with a prefix, such as grs:C7S20_18485, appear to be sequence matches in KEGG and can belong to other species.

reaction | equation | compartment | EC | gene rule | PMID
chitobiose N-acetylglucosaminohydrolase | Chitobiose + H2O <=> 2 N-Acetyl-beta-D-glucosamine | cytosol | 3.2.1.52 | grs:C7S20_18485 or ark:D6B99_12610 or fgg:FSB75_00750 or bcac:CGC64_06040 or aaxa:NCTC10138_00181 or bcac:CGC64_08295 or bcac:CGC64_17775 or nmk:CHR53_23370 or csep:CP523_04135 or bcac:CGC64_11195 or btho:Btheta7330_04321 or ecog:FIV45_17100 or gdj:Gdia_1396 or psei:GCE65_03260 or bcac:CGC64_16360 or bcac:CGC64_11190 or cchv:BTM20_11510 or pth:PTH_2281 or sor:SOR_1642 or tfo:BFO_0004 or bcac:CGC64_00745 | -
N-acetyl-D-glucosamine 2-epimerase | N-Acetyl-beta-D-glucosamine <=> N-Acetyl-D-mannosamine | cytosol | 5.1.3.8 | bcac:CGC64_11150 | -
N-Acetylneuraminate pyruvate-lyase (N-acetyl-D-mannosamine-forming) | 5-acetamido-3,5-dideoxy-D-glycero-beta-D-galacto-non-2-ulopyranosonate <=> N-Acetyl-D-mannosamine + Pyruvate | cytosol | 4.1.3.3 | bcac:CGC64_15635 or bcac:CGC64_11145 | -
phosphoenolpyruvate:N-acetyl-D-mannosamine C-(1-carboxyvinyl)transferase (phosphate-hydrolysing, 2-carboxy-2-oxoethyl-forming) | H2O + Phosphoenolpyruvate + N-Acetyl-D-mannosamine => Phosphate + 5-acetamido-3,5-dideoxy-D-glycero-beta-D-galacto-non-2-ulopyranosonate | cytosol | 2.5.1.56 | ssut:TL13_1188 | -
CTP:N-acetylneuraminate cytidylyltransferase | 5-acetamido-3,5-dideoxy-D-glycero-beta-D-galacto-non-2-ulopyranosonate + CTP => CMP-N-acetylneuraminate + PPi + H+ | cytosol | 2.7.7.43 | ag:WP_005897387 or asi:ASU2_01190 or clc:Calla_1076 | -
Udp-N-Acetylglucosamine Hydro-Lyase (Inverting; Udp-2-Acetamido-2,6-Dideoxy-Beta-L-Arabino-Hexos-4-Ulose-Forming) | UDP-N-acetylglucosamine => UDP-2-acetamido-2,6-dideoxy-beta-L-arabino-4-hexulose + H2O | cytosol | 4.2.1.115 | gah:GAH_01467 or bth:BT_0381 | -
Udp-4-Deoxy-4-Formamido-L-Arabinose:Undecaprenyl-Phosphate 4-Deoxy-4-Formamido-L-Arabinosyltransferase | Undecaprenylphosphate + UDP-L-Ara4FN + H+ <=> Undecaprenyl phosphate alpha-L-Ara4FN + UDP | cytosol | 2.4.2.-, 2.7.8.30 | lil:LA_1603 or xne:XNC1_1836 or dao:Desac_2864 | -
UDP-N-acetyl-D-glucosamine 2-epimerase | UDP-N-acetylglucosamine <=> UDP-N-acetyl-D-mannosamine | cytosol | 5.1.3.14 | sfla:SPHFLASMR4Y_02426 or bcac:CGC64_11405 | -
N-Acetylmuramate 6-Phosphate Hydro-Lyase (N-Acetyl-D-Glucosamine 6-Phosphate Forming) | 2-acetamido-3-O-[(1R)-1-carboxylatoethyl]-2-deoxy-6-O-phosphonato-beta-D-glucopyranose + H2O <=> D-Lactate + N-Acetyl-D-glucosamine 6-phosphate | cytosol | 4.2.1.126 | bcac:CGC64_05150 | -
N-Acetyl-D-glucosamine-6-phosphate amidohydrolase | N-Acetyl-D-glucosamine 6-phosphate + H2O <=> Acetate + D-Glucosamine phosphate | cytosol | 3.5.1.25 | bcac:CGC64_12470 or bcac:CGC64_12465 | -
Atp:D-Glucosamine 6-Phosphotransferase | GLUM + ATP <=> ADP + H+ + D-Glucosamine phosphate | cytosol | 2.7.1.1, 2.7.1.8 | bcac:CGC64_17260 or pgi:PG_1100 | -
D-Glucosamine-6-Phosphate Aminohydrolase (Ketol Isomerizing) | H2O + D-Glucosamine phosphate <=> NH3 + 6-O-phosphonato-beta-D-fructofuranose | cytosol | 3.5.99.6 | bsa:Bacsa_2236 or bcac:CGC64_07120 or bcac:CGC64_10100 | -
Galacturonokinase | galacturonate + ATP <=> D-Galacturonate 1-phosphate + ADP + H+ | cytosol | 2.7.1.44 | pru:PRU_1544 | -
Ctp:N-Glycoloylneuraminate Cytidylyltransferase | NeuNGc + CTP => CMP-NeuNGc + PPi + H+ | cytosol | 2.7.7.43 | ag:WP_005897387 or asi:ASU2_01190 or clc:Calla_1076 | -
Phosphoenolpyruvate:N-Acetyl-D-Mannosamine-6-Phosphate C-(1-Carboxyvinyl)Transferase (Phosphate-Hydrolysing, 2-Carboxy-2-Oxoethyl-Forming) | N-Acetylmannosamine 6-phosphate + H2O + Phosphoenolpyruvate => N-Acetylneuraminate 9-phosphate + Phosphate | cytosol | 2.5.1.56, 2.5.1.57 | ssut:TL13_1188 | -
N-Acetylneuraminate 9-phosphate phosphohydrolase | H2O + N-Acetylneuraminate 9-phosphate => Phosphate + 5-acetamido-3,5-dideoxy-D-glycero-beta-D-galacto-non-2-ulopyranosonate | cytosol | 3.1.3.29 | vph:VPUCM_0044 | -
UDP-N-acetylmuramate:NADP+ oxidoreductase | NADP + UDP-MurNAc <=> UDP-N-acetylglucosamine enolpyruvate + NADPH + H+ | cytosol | 1.1.1.158, 1.3.1.98 | bcac:CGC64_15085 | -
UDP-N-acetylmuramate:NADP+ oxidoreductase | UDP-MurNAc + NAD <=> NADH + H+ + UDP-N-acetylglucosamine enolpyruvate | cytosol | 1.1.1.158, 1.3.1.98 | bcac:CGC64_15085 | -
Phosphoenolpyruvate:Udp-N-Acetyl-D-Glucosamine 1-Carboxyvinyl-Transferase | UDP-N-acetylglucosamine + Phosphoenolpyruvate => UDP-N-acetylglucosamine enolpyruvate + Phosphate | cytosol | 2.5.1.7 | bcac:CGC64_17875 | -

Genes: grs:C7S20_18485, ark:D6B99_12610, fgg:FSB75_00750, bcac:CGC64_06040, aaxa:NCTC10138_00181, bcac:CGC64_08295, bcac:CGC64_17775, nmk:CHR53_23370, csep:CP523_04135, bcac:CGC64_11195, btho:Btheta7330_04321, ecog:FIV45_17100, gdj:Gdia_1396, psei:GCE65_03260, bcac:CGC64_16360, bcac:CGC64_11190, cchv:BTM20_11510, pth:PTH_2281, sor:SOR_1642, tfo:BFO_0004, bcac:CGC64_00745, bcac:CGC64_12470, bcac:CGC64_12465, gah:GAH_01467, bth:BT_0381, lil:LA_1603, xne:XNC1_1836, dao:Desac_2864, sfla:SPHFLASMR4Y_02426, bcac:CGC64_11405, bcac:CGC64_05150, pru:PRU_1544, bcac:CGC64_15635, bcac:CGC64_11145, ag:WP_005897387, asi:ASU2_01190, clc:Calla_1076, bcac:CGC64_11150, bcac:CGC64_17260, pgi:PG_1100, bsa:Bacsa_2236, bcac:CGC64_07120, bcac:CGC64_10100, ssut:TL13_1188, bcac:CGC64_15085, bcac:CGC64_17875, vph:VPUCM_0044